Cardiolipin Biosynthesis CL(a-15:0/18:2(9Z,11Z)/20:0/25:0) (SMP0702102)

Organism: Rattus norvegicus
Category: Metabolite Pathway / Metabolic
Propagated by homology from SMP0241989

Description:
Cardiolipin (CL) is an important component of the inner mitochondrial membrane where it constitutes about 20% of the total lipid composition. It is essential for the optimal function of numerous enzymes that are involved in mitochondrial energy metabolism (Wikipedia). Cardiolipin biosynthesis occurs mainly in the mitochondria, but there also exists an alternative synthesis route for CDP-diacylglycerol that takes place in the endoplasmic reticulum. This second route may supplement this pathway. All membrane-localized enzymes are coloured dark green in the image. First, dihydroxyacetone phosphate (or glycerone phosphate) from glycolysis is used by the cytosolic enzyme glycerol-3-phosphate dehydrogenase [NAD(+)] to synthesize sn-glycerol 3-phosphate. Second, the mitochondrial outer membrane enzyme glycerol-3-phosphate acyltransferase esterifies an acyl-group to the sn-1 position of sn-glycerol 3-phosphate to form 1-acyl-sn-glycerol 3-phosphate (lysophosphatidic acid or LPA). Third, the enzyme 1-acyl-sn-glycerol-3-phosphate acyltransferase converts LPA into phosphatidic acid (PA or 1,2-diacyl-sn-glycerol 3-phosphate) by esterifying an acyl-group to the sn-2 position of the glycerol backbone. PA is then transferred to the inner mitochondrial membrane to continue cardiolipin synthesis. Fourth, magnesium-dependent phosphatidate cytidylyltransferase catalyzes the conversion of PA into CDP-diacylglycerol. Fifth, CDP-diacylglycerol--glycerol-3-phosphate 3-phosphatidyltransferase synthesizes phosphatidylglycerophosphate (PGP). Sixth, phosphatidylglycerophosphatase and protein-tyrosine phosphatase dephosphorylates PGP to form phosphatidylglycerol (PG). Last, cardiolipin synthase catalyzes the synthesis of cardiolipin by transferring a phosphatidyl group from a second CDP-diacylglycerol to PG. It requires a divalent metal cation cofactor.

References:
PMID 15057822, PMID 22673903, PMID 15489334, PMID 15632090